Cardiolipin Biosynthesis CL(15:0/i-15:0/i-19:0/23:0) (SMP0223071)

Organism: Homo sapiens
Category: Metabolite Pathway / Metabolic

Description:
Cardiolipin (CL) is an important component of the inner mitochondrial membrane where it constitutes about 20% of the total lipid composition. It is essential for the optimal function of numerous enzymes that are involved in mitochondrial energy metabolism (Wikipedia). Cardiolipin biosynthesis occurs mainly in the mitochondria, but there also exists an alternative synthesis route for CDP-diacylglycerol that takes place in the endoplasmic reticulum. This second route may supplement this pathway. All membrane-localized enzymes are coloured dark green in the image. First, dihydroxyacetone phosphate (or glycerone phosphate) from glycolysis is used by the cytosolic enzyme glycerol-3-phosphate dehydrogenase [NAD(+)] to synthesize sn-glycerol 3-phosphate. Second, the mitochondrial outer membrane enzyme glycerol-3-phosphate acyltransferase esterifies an acyl-group to the sn-1 position of sn-glycerol 3-phosphate to form 1-acyl-sn-glycerol 3-phosphate (lysophosphatidic acid or LPA). Third, the enzyme 1-acyl-sn-glycerol-3-phosphate acyltransferase converts LPA into phosphatidic acid (PA or 1,2-diacyl-sn-glycerol 3-phosphate) by esterifying an acyl-group to the sn-2 position of the glycerol backbone. PA is then transferred to the inner mitochondrial membrane to continue cardiolipin synthesis. Fourth, magnesium-dependent phosphatidate cytidylyltransferase catalyzes the conversion of PA into CDP-diacylglycerol. Fifth, CDP-diacylglycerol--glycerol-3-phosphate 3-phosphatidyltransferase synthesizes phosphatidylglycerophosphate (PGP). Sixth, phosphatidylglycerophosphatase and protein-tyrosine phosphatase dephosphorylates PGP to form phosphatidylglycerol (PG). Last, cardiolipin synthase catalyzes the synthesis of cardiolipin by transferring a phosphatidyl group from a second CDP-diacylglycerol to PG. It requires a divalent metal cation cofactor.

Proteins:
Glycerol-3-phosphate dehydrogenase [NAD(+)], cytoplasmic (GPD1, P21695); 1-Acyl-sn-glycerol-3-phosphate acyltransferase epsilon (AGPAT5, Q9NUQ2); Phosphatidate cytidylyltransferase 2 (CDS2, O95674); CDP-diacylglycerol--glycerol-3-phosphate 3-phosphatidyltransferase, mitochondrial (PGS1, Q32NB8); Phosphatidylglycerophosphatase and protein-tyrosine phosphatase 1 (PTPMT1, Q8WUK0); Cardiolipin synthase (CRLS1, Q9UJA2); Glycerol-3-phosphate acyltransferase

Genes in the diagram:
GPAM

Metabolites:
CDP-DG(15:0/15:0); Coenzyme A; Cytidine monophosphate; Cytidine triphosphate; Dihydroxyacetone phosphate; Glycerol 3-phosphate; Hydrogen Ion; LysoPA(15:0/0:0); NAD; NADH; Oleoyl-CoA; PA(15:0/15:0); PG(16:0/16:0); PGP(15:0/15:0); Phosphate; Pyrophosphate; Tetradecanoyl-CoA ; Water

Reactions among these elements:
1. Dihydroxyacetone phosphate + NADH => Glycerol 3-phosphate + NAD; catalysed by Glycerol-3-phosphate dehydrogenase [NAD(+)], cytoplasmic (GPD1)
2. CDP-DG(15:0/15:0) + Glycerol 3-phosphate => PGP(15:0/15:0) + Cytidine monophosphate; catalysed by CDP-diacylglycerol--glycerol-3-phosphate 3-phosphatidyltransferase, mitochondrial

References:
PMID 16678169, PMID 21173190, PMID 22409430, PMID 18238778, PMID 16460752, PMID 24549054, PMID 7772607, PMID 14702039, PMID 17974005